AGORA2 Streptococcus agalactiae GB00651: Vitamin B6 metabolism
Organism: Streptococcus agalactiae GB00651
7 reactions and 6 genes.

1. Erythrose 4-phosphate dehydrogenase (E4PD), EC 1.2.1.72
   D-Erythrose 4-phosphate + H2O + NAD+ <-> 4-Phospho-D-erythronate + 2 H+ + NADH  (cytosol)
   Genes: 1154926.3.1412.peg
   MetaNetX MNXR1822

2. Pyridoxine biosynthesis glutamine amidotransferase (PLPS), EC 2.4.2.-
   Glyceraldehyde 3-phosphate + L-glutamine + D-ribulose 5-phosphate(2-) -> L-glutamate + 3 H2O + H+ + phosphate + Pyridoxal 5-phosphate  (cytosol)
   MetaNetX MNXR79873

3. O-Phospho-4-hydroxy-L-threonine:2-oxoglutarate aminotransferase (OHPBAT), EC 2.6.1.52
   L-glutamate + 2-Oxo-3-hydroxy-4-phosphobutanoate <-> 2-Oxoglutarate + O-Phospho-4-hydroxy-L-threonine  (cytosol)
   Genes: 1154926.3.1669.peg
   MetaNetX MNXR32039

4. 4-Hydroxy-L-threonine synthase (4HTHRS), EC 4.2.3.1
   H2O + O-Phospho-4-hydroxy-L-threonine -> 4-Hydroxy-L-threonine + phosphate  (cytosol)
   Genes: SAG0335_RS119300 or WP_001029137.1
   MetaNetX MNXR239

5. Pyridoxamine Kinase (PYDAMK), EC 2.7.1.35
   ATP + Pyridoxamine -> ADP + H+ + Pyridoxamine 5-phosphate  (cytosol)
   Genes: SAG0335_RS112425 or WP_001220328.1
   Rhea 25107; KEGG R02493; MetaNetX MNXR103357

6. Pyridoxal Kinase (PYDXK), EC 2.7.1.35
   ATP + Pyridoxal -> ADP + H+ + Pyridoxal 5-phosphate  (cytosol)
   Genes: WP_001220328.1 or SAG0335_RS112425
   Rhea 10227; KEGG R00174; MetaNetX MNXR103361

7. Pyridoxine Kinase (PYDXNK), EC 2.7.1.35
   ATP + Pyridoxine -> ADP + H+ + Pyridoxine 5-phosphate  (cytosol)
   Genes: WP_001220328.1 or SAG0335_RS112425
   Rhea 25111; KEGG R01909; MetaNetX MNXR103362

Genes: SAG0335_RS119300, WP_001029137.1, 1154926.3.1412.peg, 1154926.3.1669.peg, SAG0335_RS112425, WP_001220328.1